Pre-synaptic neuron GSMM (SchroederLabWSU/ecMMU1868-TPS): Drug metabolism (part 5 of 11)
Organism: Mus musculus
1421 reactions and 65 genes.

550. Oxidation of losartan to Losartan-M5 in hepatocytes
   H+ [endoplasmic_reticulum] + Losartan [endoplasmic_reticulum] + NADPH [endoplasmic_reticulum] + Oxygen [endoplasmic_reticulum] + 0.127567 prot_Q148B1 [cytoplasm] -> H2O [endoplasmic_reticulum] + Losartan-M5 [endoplasmic_reticulum] + NADP+ [endoplasmic_reticulum]
   Genes: Cyp2c65

551. Oxidation of losartan to Losartan-M5 in hepatocytes
   H+ [endoplasmic_reticulum] + Losartan [endoplasmic_reticulum] + NADPH [endoplasmic_reticulum] + Oxygen [endoplasmic_reticulum] + 0.13059 prot_D3Z707 [cytoplasm] -> H2O [endoplasmic_reticulum] + Losartan-M5 [endoplasmic_reticulum] + NADP+ [endoplasmic_reticulum]
   Genes: Cyp3a25

552. Oxidation of losartan to Losartan-M5 in hepatocytes
   H+ [endoplasmic_reticulum] + Losartan [endoplasmic_reticulum] + NADPH [endoplasmic_reticulum] + Oxygen [endoplasmic_reticulum] + 0.526455 prot_Q3UW87 [cytoplasm] -> H2O [endoplasmic_reticulum] + Losartan-M5 [endoplasmic_reticulum] + NADP+ [endoplasmic_reticulum]
   Genes: Cyp3a13

553. Oxidation of losartan to Losartan-M5 in hepatocytes
   H+ [endoplasmic_reticulum] + Losartan [endoplasmic_reticulum] + NADPH [endoplasmic_reticulum] + Oxygen [endoplasmic_reticulum] + 0.357375 prot_Q2KHL4 [cytoplasm] -> H2O [endoplasmic_reticulum] + Losartan-M5 [endoplasmic_reticulum] + NADP+ [endoplasmic_reticulum]
   Genes: Cyp3a16

554. Oxidation of losartan to Losartan-M5 in hepatocytes
   H+ [endoplasmic_reticulum] + Losartan [endoplasmic_reticulum] + NADPH [endoplasmic_reticulum] + Oxygen [endoplasmic_reticulum] + 3.34191 prot_Q9EQW4 [cytoplasm] -> H2O [endoplasmic_reticulum] + Losartan-M5 [endoplasmic_reticulum] + NADP+ [endoplasmic_reticulum]
   Genes: Cyp3a44

555. Oxidation of losartan to Losartan-M5 in hepatocytes
   H+ [endoplasmic_reticulum] + Losartan [endoplasmic_reticulum] + NADPH [endoplasmic_reticulum] + Oxygen [endoplasmic_reticulum] + 0.304686 prot_Q3UEN8 [cytoplasm] -> H2O [endoplasmic_reticulum] + Losartan-M5 [endoplasmic_reticulum] + NADP+ [endoplasmic_reticulum]
   Genes: Cyp3a11

556. Oxidation of losartan to Losartan-M5 in hepatocytes
   H+ [endoplasmic_reticulum] + Losartan [endoplasmic_reticulum] + NADPH [endoplasmic_reticulum] + Oxygen [endoplasmic_reticulum] + 0.228801 prot_A0A0G2JE14 [cytoplasm] -> H2O [endoplasmic_reticulum] + Losartan-M5 [endoplasmic_reticulum] + NADP+ [endoplasmic_reticulum]
   Genes: Cyp3a59

557. Oxidation of losartan to Losartan-M5 in hepatocytes
   H+ [endoplasmic_reticulum] + Losartan [endoplasmic_reticulum] + NADPH [endoplasmic_reticulum] + Oxygen [endoplasmic_reticulum] + 1.23229 prot_D3YYZ0 [cytoplasm] -> H2O [endoplasmic_reticulum] + Losartan-M5 [endoplasmic_reticulum] + NADP+ [endoplasmic_reticulum]
   Genes: Cyp3a57

558. Glucuronidation of losartan to losartan-M7/Losartan-N2-glucuronide in hepatocytes
   Losartan [endoplasmic_reticulum] + 0.0116487 prot_Q63886 [cytoplasm] + Uridine-5'-Diphosphate-Glucuronate [endoplasmic_reticulum] -> Losartan-N2-glucuronide / Losartan-M7 [endoplasmic_reticulum] + Uridine Diphosphate [endoplasmic_reticulum]
   Genes: Ugt1a1

559. LSTNM7itr
   Losartan-N2-glucuronide / Losartan-M7 [endoplasmic_reticulum] -> Losartan-N2-glucuronide / Losartan-M7 [cytoplasm]

560. Uptake of Losartan-N2-glucuronide / Losartan-M7 into hepatocytes via diffusion (reversible)
   Losartan-N2-glucuronide / Losartan-M7 [cytoplasm] -> Losartan-N2-glucuronide / Losartan-M7 [extracellular]

561. Uptake of Losartan-N2-glucuronide / Losartan-M7 into hepatocytes via diffusion
   Losartan-N2-glucuronide / Losartan-M7 [extracellular] -> Losartan-N2-glucuronide / Losartan-M7 [cytoplasm]

562. LSTNM7itr (reversible)
   Losartan-N2-glucuronide / Losartan-M7 [cytoplasm] -> Losartan-N2-glucuronide / Losartan-M7 [endoplasmic_reticulum]

563. Glucuronidation of losartan to losartan-M7/Losartan-N2-glucuronide in hepatocytes
   Losartan [endoplasmic_reticulum] + 0.0116948 prot_P70691 [cytoplasm] + Uridine-5'-Diphosphate-Glucuronate [endoplasmic_reticulum] -> Losartan-N2-glucuronide / Losartan-M7 [endoplasmic_reticulum] + Uridine Diphosphate [endoplasmic_reticulum]
   Genes: Ugt1a2

564. Glucuronidation of losartan to losartan-M7/Losartan-N2-glucuronide in hepatocytes
   Losartan [endoplasmic_reticulum] + 0.0116537 prot_B2RT14 [cytoplasm] + Uridine-5'-Diphosphate-Glucuronate [endoplasmic_reticulum] -> Losartan-N2-glucuronide / Losartan-M7 [endoplasmic_reticulum] + Uridine Diphosphate [endoplasmic_reticulum]
   Genes: Ugt1a5

565. Glucuronidation of losartan to losartan-M7/Losartan-N2-glucuronide in hepatocytes
   Losartan [endoplasmic_reticulum] + 0.0117232 prot_Q6XL46 [cytoplasm] + Uridine-5'-Diphosphate-Glucuronate [endoplasmic_reticulum] -> Losartan-N2-glucuronide / Losartan-M7 [endoplasmic_reticulum] + Uridine Diphosphate [endoplasmic_reticulum]
   Genes: Ugt1a9

566. Glucuronidation of losartan to losartan-M7/Losartan-N2-glucuronide in hepatocytes
   Losartan [endoplasmic_reticulum] + 0.00440014 prot_D3Z7G0 [cytoplasm] + Uridine-5'-Diphosphate-Glucuronate [endoplasmic_reticulum] -> Losartan-N2-glucuronide / Losartan-M7 [endoplasmic_reticulum] + Uridine Diphosphate [endoplasmic_reticulum]
   Genes: Ugt1a10

567. Glucuronidation of losartan to losartan-M7/Losartan-N2-glucuronide in hepatocytes
   Losartan [endoplasmic_reticulum] + 0.0117464 prot_Q3UEI8 [cytoplasm] + Uridine-5'-Diphosphate-Glucuronate [endoplasmic_reticulum] -> Losartan-N2-glucuronide / Losartan-M7 [endoplasmic_reticulum] + Uridine Diphosphate [endoplasmic_reticulum]
   Genes: Ugt2b35

568. Glucuronidation of losartan to losartan-M7/Losartan-N2-glucuronide in hepatocytes
   Losartan [endoplasmic_reticulum] + 0.0113713 prot_B7ZP03 [cytoplasm] + Uridine-5'-Diphosphate-Glucuronate [endoplasmic_reticulum] -> Losartan-N2-glucuronide / Losartan-M7 [endoplasmic_reticulum] + Uridine Diphosphate [endoplasmic_reticulum]
   Genes: Ugt2b36

569. Glucuronidation of losartan to losartan-M7/Losartan-N2-glucuronide in hepatocytes
   Losartan [endoplasmic_reticulum] + 0.01167 prot_Q8R084 [cytoplasm] + Uridine-5'-Diphosphate-Glucuronate [endoplasmic_reticulum] -> Losartan-N2-glucuronide / Losartan-M7 [endoplasmic_reticulum] + Uridine Diphosphate [endoplasmic_reticulum]
   Genes: Ugt2b1

570. Uptake of losartan via diffusion into enterocytes (reversible)
   Losartan [cytoplasm] -> Losartan [extracellular]

571. Efflux of losartan by P-gp from the enterocytes into lumen
   ATP [cytoplasm] + H2O [cytoplasm] + Losartan [cytoplasm] + 385.082 prot_A0A0G2JF49 [cytoplasm] -> ADP [cytoplasm] + H+ [cytoplasm] + Losartan [extracellular] + Orthophosphate [cytoplasm]
   Genes: Abcb1b

572. Conversion of simvastatin pro-drug to active form
   H2O + 1.55739 prot_Q99JS7 + simvastatin lactone form -> H+ + simvastatin dihydroxy acid form  (cytoplasm)
   Genes: Pon3

573. Efflux of simvastatin dihydroxy acid form into bile
   ATP [cytoplasm] + H2O [cytoplasm] + 0.672299 prot_A0A0G2JF49 [cytoplasm] + simvastatin dihydroxy acid form [cytoplasm] -> ADP [cytoplasm] + H+ [cytoplasm] + Orthophosphate [cytoplasm] + simvastatin dihydroxy acid form [extracellular]
   Genes: Abcb1b

574. Efflux of simvastatin dihydroxy acid form into hepatic vein (reversible)
   simvastatin dihydroxy acid form [extracellular] -> simvastatin dihydroxy acid form [cytoplasm]

575. SMVACIDitr
   simvastatin dihydroxy acid form [cytoplasm] -> simvastatin dihydroxy acid form [endoplasmic_reticulum]

576. SMVACIDitr (reversible)
   simvastatin dihydroxy acid form [endoplasmic_reticulum] -> simvastatin dihydroxy acid form [cytoplasm]

577. Efflux of simvastatin dihydroxy acid form into hepatic vein
   simvastatin dihydroxy acid form [cytoplasm] -> simvastatin dihydroxy acid form [extracellular]

578. Conversion of open acid form to lactone form of simvastatin
   ATP + 0.912804 prot_standard + simvastatin dihydroxy acid form -> AMP + Diphosphate + simvastatin lactone form  (cytoplasm)

579. SMVitr
   simvastatin lactone form [cytoplasm] -> simvastatin lactone form [endoplasmic_reticulum]

580. Formation of 3,5-dihydrodoil simvastatin
   H+ [endoplasmic_reticulum] + NADPH [endoplasmic_reticulum] + Oxygen [endoplasmic_reticulum] + 0.13059 prot_D3Z707 [cytoplasm] + simvastatin lactone form [endoplasmic_reticulum] -> 3',5'-dihydrodiol-simvastatin-lactone form [endoplasmic_reticulum] + NADP+ [endoplasmic_reticulum]
   Genes: Cyp3a25

581. 35DSMVitr
   3',5'-dihydrodiol-simvastatin-lactone form [endoplasmic_reticulum] -> 3',5'-dihydrodiol-simvastatin-lactone form [cytoplasm]

582. 35DSMVitr (reversible)
   3',5'-dihydrodiol-simvastatin-lactone form [cytoplasm] -> 3',5'-dihydrodiol-simvastatin-lactone form [endoplasmic_reticulum]

583. Efflux of 3,5-dihydrodiol-simvastatin-lactone form into bile
   3',5'-dihydrodiol-simvastatin-lactone form [cytoplasm] + ATP [cytoplasm] + H2O [cytoplasm] -> 3',5'-dihydrodiol-simvastatin-lactone form [extracellular] + ADP [cytoplasm] + H+ [cytoplasm] + Orthophosphate [cytoplasm]

584. Formation of 3,5-dihydrodoil simvastatin
   H+ [endoplasmic_reticulum] + NADPH [endoplasmic_reticulum] + Oxygen [endoplasmic_reticulum] + 0.127608 prot_P56655 [cytoplasm] + simvastatin lactone form [endoplasmic_reticulum] -> 3',5'-dihydrodiol-simvastatin-lactone form [endoplasmic_reticulum] + NADP+ [endoplasmic_reticulum]
   Genes: Cyp2c38

585. Formation of 3,5-dihydrodoil simvastatin
   H+ [endoplasmic_reticulum] + NADPH [endoplasmic_reticulum] + Oxygen [endoplasmic_reticulum] + 0.126443 prot_Q64458 [cytoplasm] + simvastatin lactone form [endoplasmic_reticulum] -> 3',5'-dihydrodiol-simvastatin-lactone form [endoplasmic_reticulum] + NADP+ [endoplasmic_reticulum]
   Genes: Cyp2c29

586. Formation of 3,5-dihydrodoil simvastatin
   H+ [endoplasmic_reticulum] + NADPH [endoplasmic_reticulum] + Oxygen [endoplasmic_reticulum] + 0.126695 prot_P56656 [cytoplasm] + simvastatin lactone form [endoplasmic_reticulum] -> 3',5'-dihydrodiol-simvastatin-lactone form [endoplasmic_reticulum] + NADP+ [endoplasmic_reticulum]
   Genes: Cyp2c39

587. Formation of 3,5-dihydrodoil simvastatin
   H+ [endoplasmic_reticulum] + NADPH [endoplasmic_reticulum] + Oxygen [endoplasmic_reticulum] + 10.2836 prot_Q91W87 [cytoplasm] + simvastatin lactone form [endoplasmic_reticulum] -> 3',5'-dihydrodiol-simvastatin-lactone form [endoplasmic_reticulum] + NADP+ [endoplasmic_reticulum]
   Genes: Cyp2d22

588. Formation of 3,5-dihydrodoil simvastatin
   H+ [endoplasmic_reticulum] + NADPH [endoplasmic_reticulum] + Oxygen [endoplasmic_reticulum] + 0.526455 prot_Q3UW87 [cytoplasm] + simvastatin lactone form [endoplasmic_reticulum] -> 3',5'-dihydrodiol-simvastatin-lactone form [endoplasmic_reticulum] + NADP+ [endoplasmic_reticulum]
   Genes: Cyp3a13

589. Formation of 3,5-dihydrodoil simvastatin
   H+ [endoplasmic_reticulum] + NADPH [endoplasmic_reticulum] + Oxygen [endoplasmic_reticulum] + 0.357375 prot_Q2KHL4 [cytoplasm] + simvastatin lactone form [endoplasmic_reticulum] -> 3',5'-dihydrodiol-simvastatin-lactone form [endoplasmic_reticulum] + NADP+ [endoplasmic_reticulum]
   Genes: Cyp3a16

590. Formation of 3,5-dihydrodoil simvastatin
   H+ [endoplasmic_reticulum] + NADPH [endoplasmic_reticulum] + Oxygen [endoplasmic_reticulum] + 3.34191 prot_Q9EQW4 [cytoplasm] + simvastatin lactone form [endoplasmic_reticulum] -> 3',5'-dihydrodiol-simvastatin-lactone form [endoplasmic_reticulum] + NADP+ [endoplasmic_reticulum]
   Genes: Cyp3a44

591. Formation of 3,5-dihydrodoil simvastatin
   H+ [endoplasmic_reticulum] + NADPH [endoplasmic_reticulum] + Oxygen [endoplasmic_reticulum] + 0.304686 prot_Q3UEN8 [cytoplasm] + simvastatin lactone form [endoplasmic_reticulum] -> 3',5'-dihydrodiol-simvastatin-lactone form [endoplasmic_reticulum] + NADP+ [endoplasmic_reticulum]
   Genes: Cyp3a11

592. Formation of 3,5-dihydrodoil simvastatin
   H+ [endoplasmic_reticulum] + NADPH [endoplasmic_reticulum] + Oxygen [endoplasmic_reticulum] + 0.228801 prot_A0A0G2JE14 [cytoplasm] + simvastatin lactone form [endoplasmic_reticulum] -> 3',5'-dihydrodiol-simvastatin-lactone form [endoplasmic_reticulum] + NADP+ [endoplasmic_reticulum]
   Genes: Cyp3a59

593. Formation of 3,5-dihydrodoil simvastatin
   H+ [endoplasmic_reticulum] + NADPH [endoplasmic_reticulum] + Oxygen [endoplasmic_reticulum] + 1.23229 prot_D3YYZ0 [cytoplasm] + simvastatin lactone form [endoplasmic_reticulum] -> 3',5'-dihydrodiol-simvastatin-lactone form [endoplasmic_reticulum] + NADP+ [endoplasmic_reticulum]
   Genes: Cyp3a57

594. Formation of 3,5-dihydrodoil simvastatin
   H+ [endoplasmic_reticulum] + NADPH [endoplasmic_reticulum] + Oxygen [endoplasmic_reticulum] + 0.224103 prot_Q9JMA7 [cytoplasm] + simvastatin lactone form [endoplasmic_reticulum] -> 3',5'-dihydrodiol-simvastatin-lactone form [endoplasmic_reticulum] + NADP+ [endoplasmic_reticulum]
   Genes: Cyp3a41b

595. Formation of 3,5-dihydrodoil simvastatin
   H+ [endoplasmic_reticulum] + NADPH [endoplasmic_reticulum] + Oxygen [endoplasmic_reticulum] + 0.131597 prot_Q9JMA7 [cytoplasm] + simvastatin lactone form [endoplasmic_reticulum] -> 3',5'-dihydrodiol-simvastatin-lactone form [endoplasmic_reticulum] + NADP+ [endoplasmic_reticulum]
   Genes: Cyp3a41a

596. Oxidation of simvastatin to 6-beta-hydroxy simvastatin
   H+ [endoplasmic_reticulum] + NADPH [endoplasmic_reticulum] + Oxygen [endoplasmic_reticulum] + 0.13059 prot_D3Z707 [cytoplasm] + simvastatin lactone form [endoplasmic_reticulum] -> 6'-beta-hydroxy simvastatin lactone [endoplasmic_reticulum] + H2O [endoplasmic_reticulum] + NADP+ [endoplasmic_reticulum]
   Genes: Cyp3a25

597. Acid catalyzed rearrangement of 6-beta-hydroxy-simvastatin to 3-hydroxy simvastatin
   6'-beta-hydroxy simvastatin lactone [endoplasmic_reticulum] + 0.62868 prot_D3Z707 [cytoplasm] -> 3'-hydroxy-simvastatin-lactone form [endoplasmic_reticulum]
   Genes: Cyp3a25

598. 3HSMVitr
   3'-hydroxy-simvastatin-lactone form [endoplasmic_reticulum] -> 3'-hydroxy-simvastatin-lactone form [cytoplasm]

599. Conversion of 3-hydroxy simvastatin lactone to acid form
   3'-hydroxy-simvastatin-lactone form + H2O + 1.55739 prot_Q99JS7 -> 3'-hydroxy-simvastatin-acid form + H+  (cytoplasm)
   Genes: Pon3

600. Efflux of 3-hydroxy-simvastatin-acid form into bile
   3'-hydroxy-simvastatin-acid form [cytoplasm] + ATP [cytoplasm] + H2O [cytoplasm] -> 3'-hydroxy-simvastatin-acid form [extracellular] + ADP [cytoplasm] + H+ [cytoplasm] + Orthophosphate [cytoplasm]

601. 3HSMVitr (reversible)
   3'-hydroxy-simvastatin-lactone form [cytoplasm] -> 3'-hydroxy-simvastatin-lactone form [endoplasmic_reticulum]

602. Acid catalyzed rearrangement of 6-beta-hydroxy-simvastatin to 3-hydroxy simvastatin
   6'-beta-hydroxy simvastatin lactone [endoplasmic_reticulum] + 0.127608 prot_P56655 [cytoplasm] -> 3'-hydroxy-simvastatin-lactone form [endoplasmic_reticulum]
   Genes: Cyp2c38

603. Acid catalyzed rearrangement of 6-beta-hydroxy-simvastatin to 3-hydroxy simvastatin
   6'-beta-hydroxy simvastatin lactone [endoplasmic_reticulum] + 0.126443 prot_Q64458 [cytoplasm] -> 3'-hydroxy-simvastatin-lactone form [endoplasmic_reticulum]
   Genes: Cyp2c29

604. Acid catalyzed rearrangement of 6-beta-hydroxy-simvastatin to 3-hydroxy simvastatin
   6'-beta-hydroxy simvastatin lactone [endoplasmic_reticulum] + 0.126695 prot_P56656 [cytoplasm] -> 3'-hydroxy-simvastatin-lactone form [endoplasmic_reticulum]
   Genes: Cyp2c39

605. Acid catalyzed rearrangement of 6-beta-hydroxy-simvastatin to 3-hydroxy simvastatin
   6'-beta-hydroxy simvastatin lactone [endoplasmic_reticulum] + 2.23544 prot_Q91W87 [cytoplasm] -> 3'-hydroxy-simvastatin-lactone form [endoplasmic_reticulum]
   Genes: Cyp2d22

606. Acid catalyzed rearrangement of 6-beta-hydroxy-simvastatin to 3-hydroxy simvastatin
   6'-beta-hydroxy simvastatin lactone [endoplasmic_reticulum] + 2.27493 prot_Q3UW87 [cytoplasm] -> 3'-hydroxy-simvastatin-lactone form [endoplasmic_reticulum]
   Genes: Cyp3a13

607. Acid catalyzed rearrangement of 6-beta-hydroxy-simvastatin to 3-hydroxy simvastatin
   6'-beta-hydroxy simvastatin lactone [endoplasmic_reticulum] + 2.29115 prot_Q2KHL4 [cytoplasm] -> 3'-hydroxy-simvastatin-lactone form [endoplasmic_reticulum]
   Genes: Cyp3a16

608. Acid catalyzed rearrangement of 6-beta-hydroxy-simvastatin to 3-hydroxy simvastatin
   6'-beta-hydroxy simvastatin lactone [endoplasmic_reticulum] + 2.27987 prot_Q9EQW4 [cytoplasm] -> 3'-hydroxy-simvastatin-lactone form [endoplasmic_reticulum]
   Genes: Cyp3a44

609. Acid catalyzed rearrangement of 6-beta-hydroxy-simvastatin to 3-hydroxy simvastatin
   6'-beta-hydroxy simvastatin lactone [endoplasmic_reticulum] + 2.28929 prot_Q3UEN8 [cytoplasm] -> 3'-hydroxy-simvastatin-lactone form [endoplasmic_reticulum]
   Genes: Cyp3a11

610. Acid catalyzed rearrangement of 6-beta-hydroxy-simvastatin to 3-hydroxy simvastatin
   6'-beta-hydroxy simvastatin lactone [endoplasmic_reticulum] + 0.682613 prot_A0A0G2JE14 [cytoplasm] -> 3'-hydroxy-simvastatin-lactone form [endoplasmic_reticulum]
   Genes: Cyp3a59

611. Acid catalyzed rearrangement of 6-beta-hydroxy-simvastatin to 3-hydroxy simvastatin
   6'-beta-hydroxy simvastatin lactone [endoplasmic_reticulum] + 2.30955 prot_D3YYZ0 [cytoplasm] -> 3'-hydroxy-simvastatin-lactone form [endoplasmic_reticulum]
   Genes: Cyp3a57

612. Acid catalyzed rearrangement of 6-beta-hydroxy-simvastatin to 3-hydroxy simvastatin
   6'-beta-hydroxy simvastatin lactone [endoplasmic_reticulum] + 0.354167 prot_Q9JMA7 [cytoplasm] -> 3'-hydroxy-simvastatin-lactone form [endoplasmic_reticulum]
   Genes: Cyp3a41b

613. Acid catalyzed rearrangement of 6-beta-hydroxy-simvastatin to 3-hydroxy simvastatin
   6'-beta-hydroxy simvastatin lactone [endoplasmic_reticulum] + 0.131597 prot_Q9JMA7 [cytoplasm] -> 3'-hydroxy-simvastatin-lactone form [endoplasmic_reticulum]
   Genes: Cyp3a41a

614. 6HSMVitr
   6'-beta-hydroxy simvastatin lactone [endoplasmic_reticulum] -> 6'-beta-hydroxy simvastatin lactone [cytoplasm]

615. Conversion of 6-beta-hydroxy simvastatin lactone to acid form
   6'-beta-hydroxy simvastatin lactone + H2O + 1.55739 prot_Q99JS7 -> 6'-beta-hydroxy simvastatin acid + H+  (cytoplasm)
   Genes: Pon3

616. Efflux of 6-beta-hydroxy simvastatin acid into bile
   6'-beta-hydroxy simvastatin acid [cytoplasm] + ATP [cytoplasm] + H2O [cytoplasm] -> 6'-beta-hydroxy simvastatin acid [extracellular] + ADP [cytoplasm] + H+ [cytoplasm] + Orthophosphate [cytoplasm]

617. 6HSMVitr (reversible)
   6'-beta-hydroxy simvastatin lactone [cytoplasm] -> 6'-beta-hydroxy simvastatin lactone [endoplasmic_reticulum]

618. Oxidation of simvastatin to 6-beta-hydroxy simvastatin
   H+ [endoplasmic_reticulum] + NADPH [endoplasmic_reticulum] + Oxygen [endoplasmic_reticulum] + 0.127608 prot_P56655 [cytoplasm] + simvastatin lactone form [endoplasmic_reticulum] -> 6'-beta-hydroxy simvastatin lactone [endoplasmic_reticulum] + H2O [endoplasmic_reticulum] + NADP+ [endoplasmic_reticulum]
   Genes: Cyp2c38

619. Oxidation of simvastatin to 6-beta-hydroxy simvastatin
   H+ [endoplasmic_reticulum] + NADPH [endoplasmic_reticulum] + Oxygen [endoplasmic_reticulum] + 0.126443 prot_Q64458 [cytoplasm] + simvastatin lactone form [endoplasmic_reticulum] -> 6'-beta-hydroxy simvastatin lactone [endoplasmic_reticulum] + H2O [endoplasmic_reticulum] + NADP+ [endoplasmic_reticulum]
   Genes: Cyp2c29

620. Oxidation of simvastatin to 6-beta-hydroxy simvastatin
   H+ [endoplasmic_reticulum] + NADPH [endoplasmic_reticulum] + Oxygen [endoplasmic_reticulum] + 0.126695 prot_P56656 [cytoplasm] + simvastatin lactone form [endoplasmic_reticulum] -> 6'-beta-hydroxy simvastatin lactone [endoplasmic_reticulum] + H2O [endoplasmic_reticulum] + NADP+ [endoplasmic_reticulum]
   Genes: Cyp2c39

621. Oxidation of simvastatin to 6-beta-hydroxy simvastatin
   H+ [endoplasmic_reticulum] + NADPH [endoplasmic_reticulum] + Oxygen [endoplasmic_reticulum] + 10.2836 prot_Q91W87 [cytoplasm] + simvastatin lactone form [endoplasmic_reticulum] -> 6'-beta-hydroxy simvastatin lactone [endoplasmic_reticulum] + H2O [endoplasmic_reticulum] + NADP+ [endoplasmic_reticulum]
   Genes: Cyp2d22

622. Oxidation of simvastatin to 6-beta-hydroxy simvastatin
   H+ [endoplasmic_reticulum] + NADPH [endoplasmic_reticulum] + Oxygen [endoplasmic_reticulum] + 0.526455 prot_Q3UW87 [cytoplasm] + simvastatin lactone form [endoplasmic_reticulum] -> 6'-beta-hydroxy simvastatin lactone [endoplasmic_reticulum] + H2O [endoplasmic_reticulum] + NADP+ [endoplasmic_reticulum]
   Genes: Cyp3a13

623. Oxidation of simvastatin to 6-beta-hydroxy simvastatin
   H+ [endoplasmic_reticulum] + NADPH [endoplasmic_reticulum] + Oxygen [endoplasmic_reticulum] + 0.357375 prot_Q2KHL4 [cytoplasm] + simvastatin lactone form [endoplasmic_reticulum] -> 6'-beta-hydroxy simvastatin lactone [endoplasmic_reticulum] + H2O [endoplasmic_reticulum] + NADP+ [endoplasmic_reticulum]
   Genes: Cyp3a16

624. Oxidation of simvastatin to 6-beta-hydroxy simvastatin
   H+ [endoplasmic_reticulum] + NADPH [endoplasmic_reticulum] + Oxygen [endoplasmic_reticulum] + 3.34191 prot_Q9EQW4 [cytoplasm] + simvastatin lactone form [endoplasmic_reticulum] -> 6'-beta-hydroxy simvastatin lactone [endoplasmic_reticulum] + H2O [endoplasmic_reticulum] + NADP+ [endoplasmic_reticulum]
   Genes: Cyp3a44

625. Oxidation of simvastatin to 6-beta-hydroxy simvastatin
   H+ [endoplasmic_reticulum] + NADPH [endoplasmic_reticulum] + Oxygen [endoplasmic_reticulum] + 0.304686 prot_Q3UEN8 [cytoplasm] + simvastatin lactone form [endoplasmic_reticulum] -> 6'-beta-hydroxy simvastatin lactone [endoplasmic_reticulum] + H2O [endoplasmic_reticulum] + NADP+ [endoplasmic_reticulum]
   Genes: Cyp3a11

626. Oxidation of simvastatin to 6-beta-hydroxy simvastatin
   H+ [endoplasmic_reticulum] + NADPH [endoplasmic_reticulum] + Oxygen [endoplasmic_reticulum] + 0.228801 prot_A0A0G2JE14 [cytoplasm] + simvastatin lactone form [endoplasmic_reticulum] -> 6'-beta-hydroxy simvastatin lactone [endoplasmic_reticulum] + H2O [endoplasmic_reticulum] + NADP+ [endoplasmic_reticulum]
   Genes: Cyp3a59

627. Oxidation of simvastatin to 6-beta-hydroxy simvastatin
   H+ [endoplasmic_reticulum] + NADPH [endoplasmic_reticulum] + Oxygen [endoplasmic_reticulum] + 1.23229 prot_D3YYZ0 [cytoplasm] + simvastatin lactone form [endoplasmic_reticulum] -> 6'-beta-hydroxy simvastatin lactone [endoplasmic_reticulum] + H2O [endoplasmic_reticulum] + NADP+ [endoplasmic_reticulum]
   Genes: Cyp3a57

628. Oxidation of simvastatin to 6-beta-hydroxy simvastatin
   H+ [endoplasmic_reticulum] + NADPH [endoplasmic_reticulum] + Oxygen [endoplasmic_reticulum] + 0.224103 prot_Q9JMA7 [cytoplasm] + simvastatin lactone form [endoplasmic_reticulum] -> 6'-beta-hydroxy simvastatin lactone [endoplasmic_reticulum] + H2O [endoplasmic_reticulum] + NADP+ [endoplasmic_reticulum]
   Genes: Cyp3a41b

629. Oxidation of simvastatin to 6-beta-hydroxy simvastatin
   H+ [endoplasmic_reticulum] + NADPH [endoplasmic_reticulum] + Oxygen [endoplasmic_reticulum] + 0.131597 prot_Q9JMA7 [cytoplasm] + simvastatin lactone form [endoplasmic_reticulum] -> 6'-beta-hydroxy simvastatin lactone [endoplasmic_reticulum] + H2O [endoplasmic_reticulum] + NADP+ [endoplasmic_reticulum]
   Genes: Cyp3a41a

630. Oxidation of simvastatin to 6-exomethylene lactone form
   H+ [endoplasmic_reticulum] + NADPH [endoplasmic_reticulum] + Oxygen [endoplasmic_reticulum] + 0.13059 prot_D3Z707 [cytoplasm] + simvastatin lactone form [endoplasmic_reticulum] -> 6'-exomethylene-simvastatin-lactone form [endoplasmic_reticulum] + 2 H2O [endoplasmic_reticulum] + NADP+ [endoplasmic_reticulum]
   Genes: Cyp3a25

631. Oxidation of 6-exomethylene simvastatin to 6-beta-hydroxy carboxy simvastatin lactone form
   6'-exomethylene-simvastatin-lactone form [endoplasmic_reticulum] + NADPH [endoplasmic_reticulum] + 2 Oxygen [endoplasmic_reticulum] + 0.13059 prot_D3Z707 [cytoplasm] -> 6'-beta-carboxy-simvastatin-lactone form [endoplasmic_reticulum] + Hydrogen Peroxide [endoplasmic_reticulum] + NADP+ [endoplasmic_reticulum]
   Genes: Cyp3a25

632. 6CSMVitr (reversible)
   6'-beta-carboxy-simvastatin-lactone form [endoplasmic_reticulum] -> 6'-beta-carboxy-simvastatin-lactone form [cytoplasm]

633. Conversion of 6-beta-carboxy simvastatin lactone to acid form
   6'-beta-carboxy-simvastatin-lactone form + H2O + 1.55739 prot_Q99JS7 -> 6'-beta-carboxy-simvastatin-acid form + H+  (cytoplasm)
   Genes: Pon3

634. Efflux of 6-beta-carboxy-simvastatin-acid form into bile
   6'-beta-carboxy-simvastatin-acid form [cytoplasm] + ATP [cytoplasm] + H2O [cytoplasm] -> 6'-beta-carboxy-simvastatin-acid form [extracellular] + ADP [cytoplasm] + H+ [cytoplasm] + Orthophosphate [cytoplasm]

635. 6CSMVitr
   6'-beta-carboxy-simvastatin-lactone form [cytoplasm] -> 6'-beta-carboxy-simvastatin-lactone form [endoplasmic_reticulum]

636. Oxidation of 6-exomethylene simvastatin to 6-beta-hydroxy carboxy simvastatin lactone form
   6'-exomethylene-simvastatin-lactone form [endoplasmic_reticulum] + NADPH [endoplasmic_reticulum] + 2 Oxygen [endoplasmic_reticulum] + 0.127608 prot_P56655 [cytoplasm] -> 6'-beta-carboxy-simvastatin-lactone form [endoplasmic_reticulum] + Hydrogen Peroxide [endoplasmic_reticulum] + NADP+ [endoplasmic_reticulum]
   Genes: Cyp2c38

637. Oxidation of 6-exomethylene simvastatin to 6-beta-hydroxy carboxy simvastatin lactone form
   6'-exomethylene-simvastatin-lactone form [endoplasmic_reticulum] + NADPH [endoplasmic_reticulum] + 2 Oxygen [endoplasmic_reticulum] + 0.126443 prot_Q64458 [cytoplasm] -> 6'-beta-carboxy-simvastatin-lactone form [endoplasmic_reticulum] + Hydrogen Peroxide [endoplasmic_reticulum] + NADP+ [endoplasmic_reticulum]
   Genes: Cyp2c29

638. Oxidation of 6-exomethylene simvastatin to 6-beta-hydroxy carboxy simvastatin lactone form
   6'-exomethylene-simvastatin-lactone form [endoplasmic_reticulum] + NADPH [endoplasmic_reticulum] + 2 Oxygen [endoplasmic_reticulum] + 0.126695 prot_P56656 [cytoplasm] -> 6'-beta-carboxy-simvastatin-lactone form [endoplasmic_reticulum] + Hydrogen Peroxide [endoplasmic_reticulum] + NADP+ [endoplasmic_reticulum]
   Genes: Cyp2c39

639. Oxidation of 6-exomethylene simvastatin to 6-beta-hydroxy carboxy simvastatin lactone form
   6'-exomethylene-simvastatin-lactone form [endoplasmic_reticulum] + NADPH [endoplasmic_reticulum] + 2 Oxygen [endoplasmic_reticulum] + 10.2836 prot_Q91W87 [cytoplasm] -> 6'-beta-carboxy-simvastatin-lactone form [endoplasmic_reticulum] + Hydrogen Peroxide [endoplasmic_reticulum] + NADP+ [endoplasmic_reticulum]
   Genes: Cyp2d22

640. Oxidation of 6-exomethylene simvastatin to 6-beta-hydroxy carboxy simvastatin lactone form
   6'-exomethylene-simvastatin-lactone form [endoplasmic_reticulum] + NADPH [endoplasmic_reticulum] + 2 Oxygen [endoplasmic_reticulum] + 0.526455 prot_Q3UW87 [cytoplasm] -> 6'-beta-carboxy-simvastatin-lactone form [endoplasmic_reticulum] + Hydrogen Peroxide [endoplasmic_reticulum] + NADP+ [endoplasmic_reticulum]
   Genes: Cyp3a13

641. Oxidation of 6-exomethylene simvastatin to 6-beta-hydroxy carboxy simvastatin lactone form
   6'-exomethylene-simvastatin-lactone form [endoplasmic_reticulum] + NADPH [endoplasmic_reticulum] + 2 Oxygen [endoplasmic_reticulum] + 0.357375 prot_Q2KHL4 [cytoplasm] -> 6'-beta-carboxy-simvastatin-lactone form [endoplasmic_reticulum] + Hydrogen Peroxide [endoplasmic_reticulum] + NADP+ [endoplasmic_reticulum]
   Genes: Cyp3a16

642. Oxidation of 6-exomethylene simvastatin to 6-beta-hydroxy carboxy simvastatin lactone form
   6'-exomethylene-simvastatin-lactone form [endoplasmic_reticulum] + NADPH [endoplasmic_reticulum] + 2 Oxygen [endoplasmic_reticulum] + 3.34191 prot_Q9EQW4 [cytoplasm] -> 6'-beta-carboxy-simvastatin-lactone form [endoplasmic_reticulum] + Hydrogen Peroxide [endoplasmic_reticulum] + NADP+ [endoplasmic_reticulum]
   Genes: Cyp3a44

643. Oxidation of 6-exomethylene simvastatin to 6-beta-hydroxy carboxy simvastatin lactone form
   6'-exomethylene-simvastatin-lactone form [endoplasmic_reticulum] + NADPH [endoplasmic_reticulum] + 2 Oxygen [endoplasmic_reticulum] + 0.304686 prot_Q3UEN8 [cytoplasm] -> 6'-beta-carboxy-simvastatin-lactone form [endoplasmic_reticulum] + Hydrogen Peroxide [endoplasmic_reticulum] + NADP+ [endoplasmic_reticulum]
   Genes: Cyp3a11

644. Oxidation of 6-exomethylene simvastatin to 6-beta-hydroxy carboxy simvastatin lactone form
   6'-exomethylene-simvastatin-lactone form [endoplasmic_reticulum] + NADPH [endoplasmic_reticulum] + 2 Oxygen [endoplasmic_reticulum] + 0.228801 prot_A0A0G2JE14 [cytoplasm] -> 6'-beta-carboxy-simvastatin-lactone form [endoplasmic_reticulum] + Hydrogen Peroxide [endoplasmic_reticulum] + NADP+ [endoplasmic_reticulum]
   Genes: Cyp3a59

645. Oxidation of 6-exomethylene simvastatin to 6-beta-hydroxy carboxy simvastatin lactone form
   6'-exomethylene-simvastatin-lactone form [endoplasmic_reticulum] + NADPH [endoplasmic_reticulum] + 2 Oxygen [endoplasmic_reticulum] + 1.23229 prot_D3YYZ0 [cytoplasm] -> 6'-beta-carboxy-simvastatin-lactone form [endoplasmic_reticulum] + Hydrogen Peroxide [endoplasmic_reticulum] + NADP+ [endoplasmic_reticulum]
   Genes: Cyp3a57

646. Oxidation of 6-exomethylene simvastatin to 6-beta-hydroxy carboxy simvastatin lactone form
   6'-exomethylene-simvastatin-lactone form [endoplasmic_reticulum] + NADPH [endoplasmic_reticulum] + 2 Oxygen [endoplasmic_reticulum] + 0.224103 prot_Q9JMA7 [cytoplasm] -> 6'-beta-carboxy-simvastatin-lactone form [endoplasmic_reticulum] + Hydrogen Peroxide [endoplasmic_reticulum] + NADP+ [endoplasmic_reticulum]
   Genes: Cyp3a41b

647. Oxidation of 6-exomethylene simvastatin to 6-beta-hydroxy carboxy simvastatin lactone form
   6'-exomethylene-simvastatin-lactone form [endoplasmic_reticulum] + NADPH [endoplasmic_reticulum] + 2 Oxygen [endoplasmic_reticulum] + 0.131597 prot_Q9JMA7 [cytoplasm] -> 6'-beta-carboxy-simvastatin-lactone form [endoplasmic_reticulum] + Hydrogen Peroxide [endoplasmic_reticulum] + NADP+ [endoplasmic_reticulum]
   Genes: Cyp3a41a

648. Oxidation of 6-exomethylene simvastatin to 6-beta-hydroxy methyl simvastatin
   6'-exomethylene-simvastatin-lactone form [endoplasmic_reticulum] + H2O [endoplasmic_reticulum] + H+ [endoplasmic_reticulum] + NADPH [endoplasmic_reticulum] + Oxygen [endoplasmic_reticulum] + 0.13059 prot_D3Z707 [cytoplasm] -> 6'-beta-hydroxy-methyl-simvastatin-lactone form [endoplasmic_reticulum] + Hydrogen Peroxide [endoplasmic_reticulum] + NADP+ [endoplasmic_reticulum]
   Genes: Cyp3a25

649. 6HMSMVitr (reversible)
   6'-beta-hydroxy-methyl-simvastatin-lactone form [endoplasmic_reticulum] -> 6'-beta-hydroxy-methyl-simvastatin-lactone form [cytoplasm]

650. Conversion of 6-beta-hydroxy-methyl simvastatin lactone to acid form
   6'-beta-hydroxy-methyl-simvastatin-lactone form + H2O + 1.55739 prot_Q99JS7 -> 6'-beta-hydroxy-methyl-simvastatin-acid form + H+  (cytoplasm)
   Genes: Pon3

651. Efflux of 6-beta-hydroxy-methyl-simvastatin-acid into bile
   6'-beta-hydroxy-methyl-simvastatin-acid form [cytoplasm] + ATP [cytoplasm] + H2O [cytoplasm] -> 6'-beta-hydroxy-methyl-simvastatin-acid form [extracellular] + ADP [cytoplasm] + H+ [cytoplasm] + Orthophosphate [cytoplasm]

652. 6HMSMVitr
   6'-beta-hydroxy-methyl-simvastatin-lactone form [cytoplasm] -> 6'-beta-hydroxy-methyl-simvastatin-lactone form [endoplasmic_reticulum]

653. Oxidation of 6-exomethylene simvastatin to 6-beta-hydroxy methyl simvastatin
   6'-exomethylene-simvastatin-lactone form [endoplasmic_reticulum] + H2O [endoplasmic_reticulum] + H+ [endoplasmic_reticulum] + NADPH [endoplasmic_reticulum] + Oxygen [endoplasmic_reticulum] + 0.127608 prot_P56655 [cytoplasm] -> 6'-beta-hydroxy-methyl-simvastatin-lactone form [endoplasmic_reticulum] + Hydrogen Peroxide [endoplasmic_reticulum] + NADP+ [endoplasmic_reticulum]
   Genes: Cyp2c38

654. Oxidation of 6-exomethylene simvastatin to 6-beta-hydroxy methyl simvastatin
   6'-exomethylene-simvastatin-lactone form [endoplasmic_reticulum] + H2O [endoplasmic_reticulum] + H+ [endoplasmic_reticulum] + NADPH [endoplasmic_reticulum] + Oxygen [endoplasmic_reticulum] + 0.126443 prot_Q64458 [cytoplasm] -> 6'-beta-hydroxy-methyl-simvastatin-lactone form [endoplasmic_reticulum] + Hydrogen Peroxide [endoplasmic_reticulum] + NADP+ [endoplasmic_reticulum]
   Genes: Cyp2c29

655. Oxidation of 6-exomethylene simvastatin to 6-beta-hydroxy methyl simvastatin
   6'-exomethylene-simvastatin-lactone form [endoplasmic_reticulum] + H2O [endoplasmic_reticulum] + H+ [endoplasmic_reticulum] + NADPH [endoplasmic_reticulum] + Oxygen [endoplasmic_reticulum] + 0.126695 prot_P56656 [cytoplasm] -> 6'-beta-hydroxy-methyl-simvastatin-lactone form [endoplasmic_reticulum] + Hydrogen Peroxide [endoplasmic_reticulum] + NADP+ [endoplasmic_reticulum]
   Genes: Cyp2c39

656. Oxidation of 6-exomethylene simvastatin to 6-beta-hydroxy methyl simvastatin
   6'-exomethylene-simvastatin-lactone form [endoplasmic_reticulum] + H2O [endoplasmic_reticulum] + H+ [endoplasmic_reticulum] + NADPH [endoplasmic_reticulum] + Oxygen [endoplasmic_reticulum] + 10.2836 prot_Q91W87 [cytoplasm] -> 6'-beta-hydroxy-methyl-simvastatin-lactone form [endoplasmic_reticulum] + Hydrogen Peroxide [endoplasmic_reticulum] + NADP+ [endoplasmic_reticulum]
   Genes: Cyp2d22

657. Oxidation of 6-exomethylene simvastatin to 6-beta-hydroxy methyl simvastatin
   6'-exomethylene-simvastatin-lactone form [endoplasmic_reticulum] + H2O [endoplasmic_reticulum] + H+ [endoplasmic_reticulum] + NADPH [endoplasmic_reticulum] + Oxygen [endoplasmic_reticulum] + 0.526455 prot_Q3UW87 [cytoplasm] -> 6'-beta-hydroxy-methyl-simvastatin-lactone form [endoplasmic_reticulum] + Hydrogen Peroxide [endoplasmic_reticulum] + NADP+ [endoplasmic_reticulum]
   Genes: Cyp3a13

658. Oxidation of 6-exomethylene simvastatin to 6-beta-hydroxy methyl simvastatin
   6'-exomethylene-simvastatin-lactone form [endoplasmic_reticulum] + H2O [endoplasmic_reticulum] + H+ [endoplasmic_reticulum] + NADPH [endoplasmic_reticulum] + Oxygen [endoplasmic_reticulum] + 0.357375 prot_Q2KHL4 [cytoplasm] -> 6'-beta-hydroxy-methyl-simvastatin-lactone form [endoplasmic_reticulum] + Hydrogen Peroxide [endoplasmic_reticulum] + NADP+ [endoplasmic_reticulum]
   Genes: Cyp3a16

659. Oxidation of 6-exomethylene simvastatin to 6-beta-hydroxy methyl simvastatin
   6'-exomethylene-simvastatin-lactone form [endoplasmic_reticulum] + H2O [endoplasmic_reticulum] + H+ [endoplasmic_reticulum] + NADPH [endoplasmic_reticulum] + Oxygen [endoplasmic_reticulum] + 3.34191 prot_Q9EQW4 [cytoplasm] -> 6'-beta-hydroxy-methyl-simvastatin-lactone form [endoplasmic_reticulum] + Hydrogen Peroxide [endoplasmic_reticulum] + NADP+ [endoplasmic_reticulum]
   Genes: Cyp3a44

660. Oxidation of 6-exomethylene simvastatin to 6-beta-hydroxy methyl simvastatin
   6'-exomethylene-simvastatin-lactone form [endoplasmic_reticulum] + H2O [endoplasmic_reticulum] + H+ [endoplasmic_reticulum] + NADPH [endoplasmic_reticulum] + Oxygen [endoplasmic_reticulum] + 0.304686 prot_Q3UEN8 [cytoplasm] -> 6'-beta-hydroxy-methyl-simvastatin-lactone form [endoplasmic_reticulum] + Hydrogen Peroxide [endoplasmic_reticulum] + NADP+ [endoplasmic_reticulum]
   Genes: Cyp3a11

661. Oxidation of 6-exomethylene simvastatin to 6-beta-hydroxy methyl simvastatin
   6'-exomethylene-simvastatin-lactone form [endoplasmic_reticulum] + H2O [endoplasmic_reticulum] + H+ [endoplasmic_reticulum] + NADPH [endoplasmic_reticulum] + Oxygen [endoplasmic_reticulum] + 0.228801 prot_A0A0G2JE14 [cytoplasm] -> 6'-beta-hydroxy-methyl-simvastatin-lactone form [endoplasmic_reticulum] + Hydrogen Peroxide [endoplasmic_reticulum] + NADP+ [endoplasmic_reticulum]
   Genes: Cyp3a59

662. Oxidation of 6-exomethylene simvastatin to 6-beta-hydroxy methyl simvastatin
   6'-exomethylene-simvastatin-lactone form [endoplasmic_reticulum] + H2O [endoplasmic_reticulum] + H+ [endoplasmic_reticulum] + NADPH [endoplasmic_reticulum] + Oxygen [endoplasmic_reticulum] + 1.23229 prot_D3YYZ0 [cytoplasm] -> 6'-beta-hydroxy-methyl-simvastatin-lactone form [endoplasmic_reticulum] + Hydrogen Peroxide [endoplasmic_reticulum] + NADP+ [endoplasmic_reticulum]
   Genes: Cyp3a57

663. Oxidation of 6-exomethylene simvastatin to 6-beta-hydroxy methyl simvastatin
   6'-exomethylene-simvastatin-lactone form [endoplasmic_reticulum] + H2O [endoplasmic_reticulum] + H+ [endoplasmic_reticulum] + NADPH [endoplasmic_reticulum] + Oxygen [endoplasmic_reticulum] + 0.224103 prot_Q9JMA7 [cytoplasm] -> 6'-beta-hydroxy-methyl-simvastatin-lactone form [endoplasmic_reticulum] + Hydrogen Peroxide [endoplasmic_reticulum] + NADP+ [endoplasmic_reticulum]
   Genes: Cyp3a41b

664. Oxidation of 6-exomethylene simvastatin to 6-beta-hydroxy methyl simvastatin
   6'-exomethylene-simvastatin-lactone form [endoplasmic_reticulum] + H2O [endoplasmic_reticulum] + H+ [endoplasmic_reticulum] + NADPH [endoplasmic_reticulum] + Oxygen [endoplasmic_reticulum] + 0.131597 prot_Q9JMA7 [cytoplasm] -> 6'-beta-hydroxy-methyl-simvastatin-lactone form [endoplasmic_reticulum] + Hydrogen Peroxide [endoplasmic_reticulum] + NADP+ [endoplasmic_reticulum]
   Genes: Cyp3a41a

665. Oxidation of simvastatin to 6-exomethylene lactone form
   H+ [endoplasmic_reticulum] + NADPH [endoplasmic_reticulum] + Oxygen [endoplasmic_reticulum] + 0.127608 prot_P56655 [cytoplasm] + simvastatin lactone form [endoplasmic_reticulum] -> 6'-exomethylene-simvastatin-lactone form [endoplasmic_reticulum] + 2 H2O [endoplasmic_reticulum] + NADP+ [endoplasmic_reticulum]
   Genes: Cyp2c38

666. Oxidation of simvastatin to 6-exomethylene lactone form
   H+ [endoplasmic_reticulum] + NADPH [endoplasmic_reticulum] + Oxygen [endoplasmic_reticulum] + 0.126443 prot_Q64458 [cytoplasm] + simvastatin lactone form [endoplasmic_reticulum] -> 6'-exomethylene-simvastatin-lactone form [endoplasmic_reticulum] + 2 H2O [endoplasmic_reticulum] + NADP+ [endoplasmic_reticulum]
   Genes: Cyp2c29

667. Oxidation of simvastatin to 6-exomethylene lactone form
   H+ [endoplasmic_reticulum] + NADPH [endoplasmic_reticulum] + Oxygen [endoplasmic_reticulum] + 0.126695 prot_P56656 [cytoplasm] + simvastatin lactone form [endoplasmic_reticulum] -> 6'-exomethylene-simvastatin-lactone form [endoplasmic_reticulum] + 2 H2O [endoplasmic_reticulum] + NADP+ [endoplasmic_reticulum]
   Genes: Cyp2c39